Transport [c, p] in Saccharomyces cerevisiae S288C
Subsystem of The Consensus Genome-Scale Metabolic Model of Yeast (hongzhonglu/digital_cell_course), a genome-scale metabolic model of Saccharomyces cerevisiae S288C. It holds 28 reactions and 1 gene.

1. ADP/ATP transporter
   ADP [peroxisome] + ATP [cytoplasm] + H+ [peroxisome] → ADP [cytoplasm] + ATP [peroxisome] + H+ [cytoplasm]
   Genes: ANT1

2. AMP/ATP transporter
   AMP [peroxisome] + ATP [cytoplasm] + H+ [peroxisome] → AMP [cytoplasm] + ATP [peroxisome] + H+ [cytoplasm]
   Genes: ANT1

3. 4-hydroxy-2-oxoglutarate transport
   4-hydroxy-2-oxoglutarate [cytoplasm] ⇌ 4-hydroxy-2-oxoglutarate [peroxisome]

4. acetylcarnitine transport
   O-acetylcarnitine [peroxisome] → O-acetylcarnitine [cytoplasm]

5. AKG transporter, peroxisome
   2-oxoglutarate [cytoplasm] ⇌ 2-oxoglutarate [peroxisome]

6. aspartate-glutamate transporter
   L-aspartate [cytoplasm] + L-glutamate [peroxisome] ⇌ L-aspartate [peroxisome] + L-glutamate [cytoplasm]

7. carnitine transport
   (R)-carnitine [cytoplasm] → (R)-carnitine [peroxisome]

8. carnitine-acetylcarnitine carrier
   (R)-carnitine [cytoplasm] + O-acetylcarnitine [peroxisome] → (R)-carnitine [peroxisome] + O-acetylcarnitine [cytoplasm]

9. CO2 transport
   carbon dioxide [cytoplasm] ⇌ carbon dioxide [peroxisome]

10. coenzyme A transport
   coenzyme A [peroxisome] ⇌ coenzyme A [cytoplasm]

11. diphosphate transport
   diphosphate [cytoplasm] ⇌ diphosphate [peroxisome]

12. fatty acid transport
   octanoate [cytoplasm] ⇌ octanoate [peroxisome]

13. glyoxylate transport
   glyoxylate [cytoplasm] ⇌ glyoxylate [peroxisome]

14. H+ diffusion
   H+ [cytoplasm] ⇌ H+ [peroxisome]

15. L-erythro-4-hydroxyglutamate transport
   erythro-4-hydroxy-L-glutamic acid [cytoplasm] ⇌ erythro-4-hydroxy-L-glutamic acid [peroxisome]

16. NMN transport
   NMN [cytoplasm] ⇌ NMN [peroxisome]

17. O2 transport
   oxygen [cytoplasm] ⇌ oxygen [peroxisome]

18. oxidized thioredoxin transport
   TRX1 disulphide [cytoplasm] ⇌ TRX1 disulphide [peroxisome]

19. reduced thioredoxin transport
   TRX1 [cytoplasm] ⇌ TRX1 [peroxisome]

20. tyrosine transport
   L-tyrosine [cytoplasm] ⇌ L-tyrosine [peroxisome]

21. water diffusion
   H2O [cytoplasm] ⇌ H2O [peroxisome]

22. butyrate (n-C4:0) transport, cytoplasm-peroxisome
   butyrate [cytoplasm] ⇌ butyrate [peroxisome]

23. hexanoate (n-C6:0) transport, cytoplasm-peroxisome
   hexanoate [cytoplasm] ⇌ hexanoate [peroxisome]

24. 3-(4-hydroxyphenyl)pyruvate transport
   3-(4-hydroxyphenyl)pyruvate [cytoplasm] + H+ [cytoplasm] ⇌ 3-(4-hydroxyphenyl)pyruvate [peroxisome] + H+ [peroxisome]
   Note: added after Gapfilling (PR #185); seed:rxn09802; unknown transporter

25. propionate transport, cytosol
   propionate [peroxisome] ⇌ propionate [cytoplasm]
   Note: added for FA ester pathways (PR #190)

26. citrate/isocitrate antiport
   citrate [cytoplasm] + isocitrate [peroxisome] ⇌ citrate [peroxisome] + isocitrate [cytoplasm]

27. citrate/malate antiport
   (S)-malate [cytoplasm] + citrate [peroxisome] ⇌ (S)-malate [peroxisome] + citrate [cytoplasm]

28. malate/oxaloacetate shuttle
   (S)-malate [peroxisome] + oxaloacetate [cytoplasm] ⇌ (S)-malate [cytoplasm] + oxaloacetate [peroxisome]